One subsystem of Model Exported from COBRA Toolbox (emilpaulitz/PCM), a genome-scale metabolic model of an organism or community that the file does not name: 15 reactions and 8 genes.

- Adenosine 5-triphosphate + 4-Cytidine_5-diphospho-2-C-methyl-D-erythritol + 0.487235 prot_G00462 => Adenosine 5-diphosphate + H+, proton + 2-Phospho-4-cytidine_5-diphospho-2-C-methyl-D-erythritol in the chloroplast. CDP-ME_kinase (EC 2.7.1.148), encoded by ATIshikawa_2G26360.
- NADPH + H+, proton + 1-Deoxy-D-xylulose_5-phosphate + 2.72784 prot_G01470 => NADP+ + 2-C-Methyl-D-erythritol_4-phosphate in the chloroplast. 1-deoxy-D-xylulose-5-phosphate_isomeroreductase (reversible) (EC 1.1.1.267), encoded by ATIshikawa_5G61150.
- NADP+ + 2-C-Methyl-D-erythritol_4-phosphate + 2.72784 prot_G01470 => NADPH + H+, proton + 1-Deoxy-D-xylulose_5-phosphate in the chloroplast. 1-deoxy-D-xylulose-5-phosphate_isomeroreductase (EC 1.1.1.267), encoded by ATIshikawa_5G61150.
- Pyruvate + H+, proton + Glyceraldehyde 3-phosphate + 31.5954 prot_G00844 => 1-Deoxy-D-xylulose_5-phosphate + CO2, carbon dioxide in the chloroplast. 1-deoxy-D-xylulose-5-phosphate_synthase (EC 2.2.1.7), encoded by ATIshikawa_3G30700.
- Pyruvate + H+, proton + Glyceraldehyde 3-phosphate + 33.4764 prot_G00948 => 1-Deoxy-D-xylulose_5-phosphate + CO2, carbon dioxide in the chloroplast. 1-deoxy-D-xylulose-5-phosphate_synthase (EC 2.2.1.7), encoded by ATIshikawa_4G23060.
- H+, proton + 2 Reduced ferredoxin + 2-C-Methyl-D-erythritol 2 4-cyclodiphosphate + 0.44695 prot_standard => H2O, water + 2 Oxidized ferredoxin + [PR0101] 1-Hydroxy-2-methyl-2-butenyl_4-diphosphate in the chloroplast. (E)-4-hydroxy-3-methylbut-2-enyl-diphosphate synthase (EC 1.17.7.1), no gene assigned.
- 2 H+, proton + 2 Reduced ferredoxin + [PR0101] 1-Hydroxy-2-methyl-2-butenyl_4-diphosphate + 3.32973 prot_G01080 => H2O, water + [PR0101] Isopentenyl_diphosphate + 2 Oxidized ferredoxin in the chloroplast. isopentenyl-diphosphate:ferredoxin oxidoreductase (EC 1.17.7.4), encoded by ATIshikawa_4G41910.
- [PR0101] Isopentenyl_diphosphate + 0.000255203 prot_G00772 => Dimethylallyl_diphosphate in the chloroplast. isopentenyl-diphosphate Delta3-Delta2-isomerase (EC 5.3.3.2), encoded by ATIshikawa_3G11830.
- Dimethylallyl_diphosphate + 0.000255203 prot_G00772 => [PR0101] Isopentenyl_diphosphate in the chloroplast. isopentenyl-diphosphate Delta3-Delta2-isomerase (reversible) (EC 5.3.3.2), encoded by ATIshikawa_3G11830.
- [PR0101] Isopentenyl_diphosphate + 0.000257832 prot_G01532 => Dimethylallyl_diphosphate in the chloroplast. isopentenyl-diphosphate Delta3-Delta2-isomerase (EC 5.3.3.2), encoded by ATIshikawa_5G24070.
- Dimethylallyl_diphosphate + 0.000257832 prot_G01532 => [PR0101] Isopentenyl_diphosphate in the chloroplast. isopentenyl-diphosphate Delta3-Delta2-isomerase (reversible) (EC 5.3.3.2), encoded by ATIshikawa_5G24070.
- 2 H+, proton + 2 Reduced ferredoxin + [PR0101] 1-Hydroxy-2-methyl-2-butenyl_4-diphosphate + 3.32973 prot_G01080 => H2O, water + 2 Oxidized ferredoxin + Dimethylallyl_diphosphate in the chloroplast. dimethylallyl diphosphate:ferredoxin oxidoreductase (EC 1.17.7.4), encoded by ATIshikawa_4G41910.
- H+, proton + 2-C-Methyl-D-erythritol_4-phosphate + Cytidine triphosphate + 0.44695 prot_standard => Diphosphate, Pyrophosphate + 4-Cytidine_5-diphospho-2-C-methyl-D-erythritol in the chloroplast. 2-C-methyl-D-erythritol 4-phosphate cytidylyltransferase (EC 2.7.7.60), no gene assigned.
- Diphosphate, Pyrophosphate + 4-Cytidine_5-diphospho-2-C-methyl-D-erythritol + 0.44695 prot_standard => H+, proton + 2-C-Methyl-D-erythritol_4-phosphate + Cytidine triphosphate in the chloroplast. 2-C-methyl-D-erythritol_4-phosphate_cytidylyltransferase (reversible) (EC 2.7.7.60), no gene assigned.
- 2-Phospho-4-cytidine_5-diphospho-2-C-methyl-D-erythritol + 2.293 prot_G00299 => 2-C-Methyl-D-erythritol 2 4-cyclodiphosphate + Cytidine 5-monophosphate in the chloroplast. 2-Phospho-4-(cytidine 5'-diphospho)-2-C-methyl-D-erythritol CMP-lyase (cyclizing) (EC 4.6.1.12), encoded by ATIshikawa_1G56950.

Subsystem: MetaCyc:methylerythritol phosphate pathway II